Organism: Homo sapiens
Category: Metabolite Pathway / Metabolic

Description
A triglyceride (TG, triacylglycerol, TAG, or triacylglyceride) is an ester derived from glycerol and three fatty acids. Triglycerides are the main constituents of body fat in humans and other animals, as well as vegetable fat. They are also present in the blood to enable the bidirectional transference of adipose fat and blood glucose from the liver, and are a major component of human skin oils. (Wikipedia) De novo biosynthesis of triglycerides is also known as the phosphatidic acid pathway, and it is mainly associated with the liver and adipose tissue. All membrane-localized enzymes are coloured dark green in the image. First, dihydroxyacetone phosphate (or glycerone phosphate) from glycolysis is used by the cytosolic enzyme glycerol-3-phosphate dehydrogenase [NAD(+)] to synthesize sn-glycerol 3-phosphate. Second, the mitochondrial outer membrane enzyme glycerol-3-phosphate acyltransferase esterifies an acyl-group to the sn-1 position of sn-glycerol 3-phosphate to form 1-acyl-sn-glycerol 3-phosphate (lysophosphatidic acid or LPA). The next three steps are localized to the endoplasmic reticulum membrane. The enzyme 1-acyl-sn-glycerol-3-phosphate acyltransferase converts LPA into phosphatidic acid (1,2-diacyl-sn-glycerol 3-phosphate) by esterifying an acyl-group to the sn-2 position of the glycerol backbone. Next, magnesium-dependent phosphatidate phosphatase catalyzes the conversion of phosphatidic acid into diacylglycerol. Last, the enzyme diacylglycerol O-acyltransferase synthesizes triacylglycerol from diacylglycerol and a fatty acyl-CoA.

Proteins
1-acyl-sn-glycerol-3-phosphate acyltransferase alpha (AGPAT1, Q99943); Diacylglycerol O-acyltransferase 1 (DGAT1, O75907); Glycerol-3-phosphate acyltransferase 1, mitochondrial (GPAM, Q9HCL2); Glycerol-3-phosphate dehydrogenase [NAD(+)], cytoplasmic (GPD1, P21695); Phosphatidate phosphatase LPIN1 (LPIN1, Q14693)

Metabolites
Coenzyme A; DG(16:0/18:1(9Z)/0:0); Dihydroxyacetone phosphate; Eicosadienoyl-CoA; Glycerol 3-phosphate; Hydrogen Ion; LPA(16:0/0:0); NAD; NADH; Oleoyl-CoA; PA(16:0/18:1(9Z)); Palmityl-CoA; Phosphate; TG(16:0/18:1(9Z)/20:2(11Z,14Z)); Water

Reactions and transport
1. NADH + Dihydroxyacetone phosphate + Hydrogen Ion => NAD + Glycerol 3-phosphate; catalysed by Glycerol-3-phosphate dehydrogenase [NAD(+)], cytoplasmic (GPD1)
2. Palmityl-CoA + Glycerol 3-phosphate => Coenzyme A + LPA(16:0/0:0); catalysed by Glycerol-3-phosphate acyltransferase 1, mitochondrial (GPAM)
3. Oleoyl-CoA + LPA(16:0/0:0) => Coenzyme A + PA(16:0/18:1(9Z)); catalysed by 1-acyl-sn-glycerol-3-phosphate acyltransferase alpha (AGPAT1)
4. PA(16:0/18:1(9Z)) + Water => DG(16:0/18:1(9Z)/0:0) + Phosphate; catalysed by Phosphatidate phosphatase LPIN1 (LPIN1)
5. DG(16:0/18:1(9Z)/0:0) + Eicosadienoyl-CoA => Coenzyme A + TG(16:0/18:1(9Z)/20:2(11Z,14Z)); catalysed by Diacylglycerol O-acyltransferase 1 (DGAT1)

Linked pathways
Glycolysis via Dihydroxyacetone phosphate

References
PMID 18238778, PMID 21873652, PMID 16214399, PMID 8944226, PMID 24549054, PMID 7772607, PMID 14702039, PMID 17974005

Pathway: De Novo Triacylglycerol Biosynthesis TG(16:0/18:1(9Z)/20:2(11Z,14Z)) (SMP0032743, PW033643)